One subsystem of AGORA2 Streptococcus pneumoniae GA18523, a genome-scale metabolic model of Streptococcus pneumoniae GA18523, version 2.01: 22 reactions and 16 genes.

reaction | equation | compartment | EC | gene rule | PMID
Carbamoyl-Phosphate Synthase (Glutamine-Hydrolysing) | 2 ATP + L-glutamine + H2O + Bicarbonate -> 2 ADP + Carbamoyl phosphate + L-glutamate + 2 H+ + phosphate | cytosol | 6.3.5.5 | 760795.3.2038_1.peg or 760795.3.2039_4.peg | -
aspartate carbamoyltransferase | L-aspartate + Carbamoyl phosphate -> N-Carbamoyl-L-aspartate + H+ + phosphate | cytosol | 2.1.3.2 | 760795.3.2040_5.peg | -
Dihydroorotase | (S)-dihydroorotate + H2O <-> N-Carbamoyl-L-aspartate + H+ | cytosol | 3.5.2.3 | 760795.3.1933_6.peg or 760795.3.1934_6.peg | -
CTP Synthase (Glutamine) | ATP + L-glutamine + H2O + UTP -> ADP + CTP + L-glutamate + 2 H+ + phosphate | cytosol | 6.3.4.2 | 760795.3.517_19.peg | -
Fumarate dependent DHORD | (S)-dihydroorotate + Fumarate -> Orotate + Succinate | cytosol | 1.3.98.1 | 760795.3.760_9.peg | -
Orotidine-5-phosphate pyrophosphate phosphoribosyltransferase | Orotate + 5-Phospho-alpha-D-ribose 1-diphosphate -> Orotidine 5-phosphate + Diphosphate | cytosol | 2.4.2.10 | 760795.3.699_13.peg | -
Orotidine-5-Phosphate Decarboxylase | H+ + Orotidine 5-phosphate -> CO2 + UMP | cytosol | 4.1.1.23 | 760795.3.698_14.peg | -
Uridine Kinase (ATP:Uridine) | ATP + Uridine -> ADP + H+ + UMP | cytosol | 2.7.1.213, 2.7.1.48 | SPAR54_RS13095 | -
cytidine kinase (dCTP:Cytidine) | Cytidine + dCTP -> CMP + dCDP + H+ | cytosol | 2.7.1.48 | SPAR54_RS13095 | -
cytidine kinase (dUTP:Cytidine) | Cytidine + dUTP -> CMP + dUDP + H+ | cytosol | 2.7.1.48 | SPAR54_RS13095 | -
cytidine kinase (dATP:Cytidine) | Cytidine + dATP -> CMP + dADP + H+ | cytosol | 2.7.1.48 | SPAR54_RS13095 | -
cytidine kinase (dGTP:Cytidine) | Cytidine + dGTP -> CMP + dGDP + H+ | cytosol | 2.7.1.48 | SPAR54_RS13095 | -
cytidine kinase (dTTP:Cytidine) | Cytidine + dTTP -> CMP + dTDP + H+ | cytosol | 2.7.1.48 | SPAR54_RS13095 | -
uridine kinase (GTP:Uridine) | GTP + Uridine -> GDP + H+ + UMP | cytosol | 2.7.1.48 | SPAR54_RS13095 | -
uridine kinase (ITP:Uridine) | ITP(3-) + Uridine -> H+ + IDP(3-) + UMP | cytosol | 2.7.1.48 | SPAR54_RS13095 | -
uridine kinase (UTP:Uridine) | Uridine + UTP -> H+ + UDP + UMP | cytosol | 2.7.1.48 | SPAR54_RS13095 | -
uridine kinase (dCTP:Uridine) | dCTP + Uridine -> dCDP + H+ + UMP | cytosol | 2.7.1.48 | SPAR54_RS13095 | -
uridine kinase (dUTP:Uridine) | dUTP + Uridine -> dUDP + H+ + UMP | cytosol | 2.7.1.48 | SPAR54_RS13095 | -
uridine kinase (dATP:Uridine) | dATP + Uridine -> dADP + H+ + UMP | cytosol | 2.7.1.48 | SPAR54_RS13095 | -
uridine kinase (dGTP:Uridine) | dGTP + Uridine -> dGDP + H+ + UMP | cytosol | 2.7.1.48 | SPAR54_RS13095 | -
uridine kinase (dTTP:Uridine) | dTTP + Uridine -> dTDP + H+ + UMP | cytosol | 2.7.1.48 | SPAR54_RS13095 | -
yUMP synthetase | alpha-D-Ribose 5-phosphate + uracil <-> H2O + Pseudouridine 5-phosphate | cytosol | 4.2.1.70 | (SPAR54_RS13100 and SPAR54_RS08725) or unknown genes and SPAR54_RS07475 and (SPAR54_RS04995 or SPAR54_RS06735) and SPAR54_RS09970 and unknown gene) | -

Subsystem: Pyrimidine synthesis